One subsystem of Path2Models BMID000000141065, a genome-scale metabolic model of Enterobacter cloacae EcWSU1: 4 reactions and 6 genes.
The model assigns no subsystems; reactions are grouped by the KEGG pathway of their KEGG reaction, so a group may be only a fragment of its pathway. Arrows are two-way because the pipeline did not curate directions.

reaction | equation | compartment | EC | gene rule | PMID
L-Phenylalanine:2-oxoglutarate aminotransferase | 2-oxoglutarate + L-phenylalanine <=> keto-phenylpyruvate + L-glutamate | intracellular | 2.6.1.1, 2.6.1.24, 2.6.1.42, 2.6.1.5, 2.6.1.57, 2.6.1.58, 2.6.1.60, 2.6.1.7, 2.6.1.9 | EcWSU1_00274 or EcWSU1_02947 or MetaCyc_GHCE_283_MONOMER or MetaCyc_GHCE_1556_MONOMER | -
L-phenylalanine:pyruvate aminotransferase | pyruvate + L-phenylalanine <=> keto-phenylpyruvate + L-alanine zwitterion | intracellular | 2.6.1.58 | EcWSU1_00274 or EcWSU1_02947 | -
primary-amine oxidase | H(+) + NH4(+) + 1-methylpyrrolinium + hydrogen peroxide <=> H(+) + N-methylputrescinium(2+) + dioxygen | intracellular | 1.4.3.21, 1.4.3.6 | EcWSU1_02051 | -
primary-amine oxidase | H(+) + H2O + dioxygen + cadaverine <=> H(+) + NH4(+) + hydrogen peroxide + 5-aminopentanal | intracellular | 1.4.3.21 | EcWSU1_02051 or MetaCyc_GHCE_2099_MONOMER | -

Subsystem: Tropane, piperidine and pyridine alkaloid biosynthesis